Organism: Bos taurus
Category: Metabolic
Propagated by homology from PW038984

## Reactions among these elements
1. Dihydroxyacetone phosphate + NADH => Glycerol 3-phosphate + NAD; catalyst: Glycerol-3-phosphate dehydrogenase [NAD(+)], cytoplasmic (GPD1)
2. Anteisoheneicosanoyl-CoA + Glycerol 3-phosphate => Coenzyme A + LysoPA(a-21:0/0:0); catalyst: Glycerol-3-phosphate acyltransferase (GNPAT)
3. LysoPA(a-21:0/0:0) + Stearoyl-CoA => Coenzyme A + PA(a-21:0/18:0); catalyst: 1-Acyl-sn-glycerol-3-phosphate acyltransferase (AGPAT1)
4. PA(a-21:0/18:0) + Water => DG(a-21:0/18:0/0:0) + Phosphate; catalyst: Phosphatidate phosphatase
5. DG(a-21:0/18:0/0:0) + Octanoyl-CoA => TG(a-21:0/18:0/8:0) + Coenzyme A; catalyst: Diacylglycerol O-acyltransferase

## Proteins
Glycerol-3-phosphate dehydrogenase [NAD(+)], cytoplasmic (GPD1, Q5EA88)

## Metabolites
Anteisoheneicosanoyl-CoA; Coenzyme A; DG(a-21:0/18:0/0:0); Dihydroxyacetone phosphate; Glycerol 3-phosphate; Hydrogen Ion; LysoPA(a-21:0/0:0); NAD; NADH; Octanoyl-CoA; PA(a-21:0/18:0); Phosphate; Stearoyl-CoA; TG(a-21:0/18:0/8:0); Water

## Description
A triglyceride (TG, triacylglycerol, TAG, or triacylglyceride) is an ester derived from glycerol and three fatty acids. Triglycerides are the main constituents of body fat in humans and other animals, as well as vegetable fat. They are also present in the blood to enable the bidirectional transference of adipose fat and blood glucose from the liver, and are a major component of human skin oils. (Wikipedia) De novo biosynthesis of triglycerides is also known as the phosphatidic acid pathway, and it is mainly associated with the liver and adipose tissue. All membrane-localized enzymes are coloured dark green in the image. First, dihydroxyacetone phosphate (or glycerone phosphate) from glycolysis is used by the cytosolic enzyme glycerol-3-phosphate dehydrogenase [NAD(+)] to synthesize sn-glycerol 3-phosphate. Second, the mitochondrial outer membrane enzyme glycerol-3-phosphate acyltransferase esterifies an acyl-group to the sn-1 position of sn-glycerol 3-phosphate to form 1-acyl-sn-glycerol 3-phosphate (lysophosphatidic acid or LPA). The next three steps are localized to the endoplasmic reticulum membrane. The enzyme 1-acyl-sn-glycerol-3-phosphate acyltransferase converts LPA into phosphatidic acid (1,2-diacyl-sn-glycerol 3-phosphate) by esterifying an acyl-group to the sn-2 position of the glycerol backbone. Next, magnesium-dependent phosphatidate phosphatase catalyzes the conversion of phosphatidic acid into diacylglycerol. Last, the enzyme diacylglycerol O-acyltransferase synthesizes triacylglycerol from diacylglycerol and a fatty acyl-CoA.

Pathway: De Novo Triacylglycerol Biosynthesis TG(a-21:0/18:0/8:0) (PW164205)